702439.159 (emmamglass/Bacterial_Pathogens_GENRE_Database): Fructose and mannose metabolism
Organism: Prevotella nigrescens F0103
11 reactions and 15 genes.
The model file names no subsystems; reactions are grouped by the subsystem or pathway that their identifiers have in BiGG, VMH, KEGG or MetaCyc, so a group may be only a fragment of its pathway.
Identifiers like pit:PIN17_A1057 are KEGG genes, often of other species, which seem to stand in for this genome's matching genes.

1. D-Fructose 1-phosphate D-glyceraldehyde-3-phosphate-lyase, EC 4.1.2.13
   D-fructose-1-phosphate ⇌ D-Glyceraldehyde + Glycerone-phosphate  (cytosol)
   Genes: pit:PIN17_A1057

2. beta-D-mannan hydrolases, EC 3.2.1.25
   1,4-beta-D-Mannan + H2O ⇌ 2 beta-D-Mannose  (cytosol)
   Genes: scx:AS200_38935

3. D-Mannose 6-phosphate 1,6-phosphomutase, EC 5.4.2.8
   D-Mannose1-phosphate ⇌ D-mannose-6-phosphate  (cytosol)
   Genes: pit:PIN17_0458 or lmf:LMOf2365_1901

4. D-mannose-6-phosphate aldose-ketose-isomerase, EC 5.3.1.8
   D-mannose-6-phosphate ⇌ 6-O-phosphonato-beta-D-fructofuranose  (cytosol)
   Genes: pit:PIN17_A1239

5. Diphosphate:Beta-D-Fructose-6-Phosphate 1-Phosphotransferase, EC 2.7.1.90
   PPi + 6-O-phosphonato-beta-D-fructofuranose ⇌ Phosphate + H+ + 1,6-di-O-phosphonato-beta-D-fructofuranose  (cytosol)
   Genes: pit:PIN17_A1389

6. ATP:D-fructose 6-phosphotransferase, EC 2.7.1.1, 2.7.1.4
   D-Fructose + ATP ⇌ ADP + H+ + 6-O-phosphonato-beta-D-fructofuranose  (cytosol)
   Genes: pit:PIN17_A0136

7. Mannose-1-Phosphate Guanylyltransferase, EC 2.7.7.13
   GTP + D-Mannose1-phosphate → PPi + GDP-mannose  (cytosol)
   Genes: pit:PIN17_A0702 or pit:PIN17_A1440 or pet:PEIBARAKI_6548 or ful:C4N20_04100

8. GDP-D-mannose 4,6-dehydratase, EC 4.2.1.47
   GDP-mannose → GDP-4-dehydro-D-rhamnose + H2O  (cytosol)
   Genes: pit:PIN17_A1441

9. GDP-L-fucose synthase, EC 1.1.1.271
   NADPH + H+ + GDP-4-dehydro-D-rhamnose ⇌ GDP-L-fucose + NADP  (cytosol)
   Genes: pit:PIN17_A1544

10. beta-D-Fructan fructohydrolase, EC 3.2.1.80
   Levan + H2O ⇌ D-Fructose  (cytosol)
   Genes: pit:PIN17_A0134

11. D-Allose-6-Phosphate Aldose-Ketose-Isomerase, EC 5.3.1.-
   D-Allose 6-phosphate ⇌ Allulose 6-phosphate  (cytosol)
   Genes: pit:PIN17_A1359